Pathway: Sulfur cycle - Halanaeroarchaeum sp. HSR-CO
KEGG pathway hahs01320
Organism: Halanaeroarchaeum sp. HSR-CO (Prokaryotes > Archaea > Methanobacteriota > Halanaeroarchaeum)
Projected from a reference pathway through KEGG orthologs, so not all of it need apply to this organism.
Class: Pathway map

[Reactions]
  3'-Phosphoadenylyl sulfate => Sulfite. Thioredoxin + 3'-Phosphoadenylyl sulfate <=> Thioredoxin disulfide + Sulfite + Adenosine 3',5'-bisphosphate (R02021, EC 1.8.4.8). Catalysed by phosphoadenosine phosphosulfate reductase: cysH (HSRCO_1093).
  Hydrogen sulfide => L-Cysteine. O-Acetyl-L-serine + Hydrogen sulfide <=> L-Cysteine + Acetate (R00897, EC 2.5.1.47). Catalysed by cysteine synthase: cysK (HSRCO_1631), cysK2 (HSRCO_2121).

[Other genes on the map]
  HSRCO_0955: thiosulfate dehydrogenase (quinone) large subunit [K16937; EC 1.8.5.2]
  HSRCO_2054: thiosulfate dehydrogenase (quinone) large subunit [K16937; EC 1.8.5.2]

[Modules complete in this genome]
  Cysteine biosynthesis, serine => cysteine (M00021)
